Pentose and glucuronate interconversions in Brevundimonas subvibrioides ATCC 15264
Subsystem of KBase model GCF_000144605.1, a genome-scale metabolic model of Brevundimonas subvibrioides ATCC 15264. It holds 8 reactions and 8 genes.
The model file names no subsystems; reactions are grouped by the subsystem or pathway that their identifiers have in BiGG, VMH, KEGG or MetaCyc, so a group may be only a fragment of its pathway.

- NAD + Xylose <-> NADH + H+ + D-Xylonolactone in the cytosol. D-xylose:NAD+ 1-oxidoreductase (EC 1.1.1.121, 1.1.1.175), encoded by BRESU_RS14710.
- H2O + D-Xylonolactone -> H+ + D-Xylonate in the cytosol. D-Xylonolactone lactonohydrolase (EC 3.1.1.68), encoded by BRESU_RS14725.
- UTP + Glucose-1-phosphate <-> PPi + UDP-glucose in the cytosol. UTP:alpha-D-glucose-1-phosphate uridylyltransferase (EC 2.7.7.9), encoded by BRESU_RS02430.
- D-Galacturonate <-> D-Tagaturonate in the cytosol. D-Galacturonate aldose-ketose-isomerase (EC 5.3.1.12), encoded by BRESU_RS08320.
- H2O + NADP + 2,5-Dioxopentanoate -> NADPH + 2-Oxoglutarate + 2 H+ in the cytosol. 2,5-dioxopentanoate:NADP+ 5-oxidoreductase (EC 1.2.1.26, 1.2.1.3), encoded by BRESU_RS14720.
- NAD + D-Mannonate <-> NADH + H+ + D-Fructuronate in the cytosol. D-Mannonate:NAD+ 5-oxidoreductase (EC 1.1.1.57), encoded by BRESU_RS14175 and BRESU_RS08325.
- Glucuronate <-> D-Fructuronate in the cytosol. D-glucuronate aldose-ketose-isomerase (EC 5.3.1.12), encoded by BRESU_RS08320.
- NADP + L-Lyxitol <-> NADPH + H+ + L-Arabinose in the cytosol. L-Arabitol:NADP+ 1-oxidoreductase (EC 1.1.1.21), encoded by BRESU_RS09250.